Cyanothece_SEED_model (vivarium-collective/cdFBA): Amino sugar and nucleotide sugar metabolism
Organism: an organism or community that the file does not name
12 reactions and 11 genes.
The model file names no subsystems; reactions are grouped by the subsystem or pathway that their identifiers have in BiGG, VMH, KEGG or MetaCyc, so a group may be only a fragment of its pathway.

1. CDP-3,6-dideoxy-D-glucose 2-epimerase, EC 5.1.3.10
   CDPparatose ⇌ CDPtyvelose  (cytosol_0)
   Genes: fig|6666666.590271.peg.1917
   KEGG R04266

2. N-Acetyl-D-glucosamine 6-phosphate 2-epimerase, EC 5.1.3.9
   N-Acetyl-D-glucosamine 6-phosphate ⇌ N-Acetylmannosamine 6-phosphate  (cytosol_0)
   Genes: fig_FEK30_RS03785
   KEGG R02087

3. UDP-6-sulfo-6-deoxyglucose sulfohydrolase, EC 3.13.1.1
   UDP-glucose + Sulfite ⇌ H2O + UDP-6-sulfoquinovose  (cytosol_0)
   Genes: fig_FEK30_RS08325
   KEGG R05775

4. UDP-N-acetylmuramate:NADP+ oxidoreductase, EC 1.1.1.158
   NADP + UDP-MurNAc ⇌ NADPH + H+ + UDP-N-acetylglucosamine enolpyruvate  (cytosol_0)
   Genes: fig_FEK30_RS04565
   KEGG R03192

5. Phosphoenolpyruvate UDP N acetyl D glucosamine 1 carboxyvinyl transferase, EC 2.5.1.7
   UDP-N-acetylglucosamine + Phosphoenolpyruvate ⇌ Phosphate + UDP-N-acetylglucosamine enolpyruvate + H+  (cytosol_0)
   Genes: fig_FEK30_RS0883
   KEGG R00660

6. Acetyl-CoA:D-glucosamine-1-phosphate N-acetyltransferase, EC 2.3.1.157, 2.3.1.4
   Acetyl-CoA + D-Glucosamine1-phosphate → CoA + H+ + N-Acetyl-D-glucosamine1-phosphate  (cytosol_0)
   Genes: fig_FEK30_RS02835
   KEGG R05332

7. UTP:N-acetyl-alpha-D-glucosamine-1-phosphate uridylyltransferase, EC 2.7.7.23
   UTP + N-Acetyl-D-glucosamine1-phosphate ⇌ PPi + UDP-N-acetylglucosamine  (cytosol_0)
   Genes: fig_FEK30_RS02835
   KEGG R00416

8. UDP-N-acetyl-D-glucosamine 2-epimerase, EC 5.1.3.14
   H2O + UDP-N-acetylglucosamine → UDP + N-Acetyl-D-mannosamine  (cytosol_0)
   Genes: fig_FEK30_RS06135
   KEGG R00414

9. UDP-N-acetyl-D-glucosamine 4-epimerase, EC 5.1.3.7
   UDP-N-acetylglucosamine ⇌ UDP-N-acetyl-D-galactosamine  (cytosol_0)
   Genes: fig_FEK30_RS13535
   KEGG R00418

10. UDP-N-acetyl-D-glucosamine 2-epimerase, EC 5.1.3.14
   UDP-N-acetylglucosamine ⇌ UDP-N-acetyl-D-mannosamine  (cytosol_0)
   Genes: fig_FEK30_RS06135
   KEGG R00420

11. D-Glucosamine 1-phosphate 1,6-phosphomutase, EC 5.4.2.10, 5.4.2.2
   D-Glucosamine1-phosphate ⇌ D-Glucosamine phosphate  (cytosol_0)
   Genes: fig_FEK30_RS06330 or fig_FEK30_RS04865 or fig_FEK30_RS11685
   KEGG R02060

12. N-Acetyl-D-glucosamine 1-phosphate 1,6-phosphomutase, EC 5.4.2.3
   N-Acetyl-D-glucosamine 6-phosphate → N-Acetyl-D-glucosamine1-phosphate  (cytosol_0)
   Genes: fig_FEK30_RS04865
   KEGG R08193